Biosynthesis of unsaturated fatty acids in Yarrowia lipolytica
Subsystem of v4.1.2 (Halion1/dFBA-Y.lipo), a genome-scale metabolic model of Yarrowia lipolytica. It holds 79 reactions and 17 genes.

- 3-oxooctadecanoyl-CoA + coenzyme A → acetyl-CoA + palmitoyl-CoA in the peroxisome. acetyl-CoA C-acyltransferase (palmitoyl-CoA) (EC 2.3.1.16), encoded by YALI0E18568g. Reaction included due to orthology and bidirectional BLAST with S. cerevisiae gene, added by getModelFromHomology
- oxygen + palmitoyl-CoA → hexadec-2-enoyl-CoA + hydrogen peroxide in the peroxisome. acyl-CoA oxidase (hexadecanoyl-CoA) (EC 1.3.3.6), encoded by YALI0D24750g.
- H2O + palmitoyl-CoA → coenzyme A + H+ + palmitate in the peroxisome. peroxisomal acyl-CoA thioesterase (EC 3.1.2.2), encoded by YALI0F14729g. PMID 10092594. Reaction included due to orthology with S. cerevisiae gene, added by getModelFromHomology
- 3-oxohexacosanoyl-CoA + coenzyme A → acetyl-CoA + tetracosanoyl-CoA in the peroxisome. acetyl-CoA C-acyltransferase (tetracosanoyl-CoA) (EC 2.3.1.16), encoded by YALI0E18568g. Reaction included due to orthology and bidirectional BLAST with S. cerevisiae gene, added by getModelFromHomology
- oxygen + tetracosanoyl-CoA → hydrogen peroxide + trans-tetracos-2-enoyl-CoA in the peroxisome. acyl-CoA oxidase (tetracosanoyl-CoA) (EC 1.3.3.6), encoded by YALI0E32835g or YALI0E06567g or YALI0D24750g or YALI0C23859g or YALI0E27654g or YALI0F10857g. PMID 12697341. POX2, POX4, POX5
- 3-oxopalmitoyl-CoA + coenzyme A → acetyl-CoA + myristoyl-CoA in the peroxisome. acetyl-CoA C-acyltransferase (myristoyl-CoA) (EC 2.3.1.16), encoded by YALI0E18568g. Reaction included due to orthology and bidirectional BLAST with S. cerevisiae gene, added by getModelFromHomology
- myristoyl-CoA + oxygen → hydrogen peroxide + trans-tetradec-2-enoyl-CoA in the peroxisome. acyl-CoA oxidase (tetradecanoyl-CoA) (EC 1.3.3.6), encoded by YALI0D24750g.
- H2O + myristoyl-CoA → coenzyme A + H+ + myristate in the peroxisome. peroxisomal acyl-CoA thioesterase (EC 3.1.2.2), encoded by YALI0F14729g. PMID 10092594. Reaction included due to orthology with S. cerevisiae gene, added by getModelFromHomology
- 3-oxotetradecanoyl-CoA + coenzyme A → acetyl-CoA + lauroyl-CoA in the peroxisome. acetyl-CoA C-acyltransferase (lauroyl-CoA) (EC 2.3.1.16), encoded by YALI0E18568g. Reaction included due to orthology and bidirectional BLAST with S. cerevisiae gene, added by getModelFromHomology
- lauroyl-CoA + oxygen → hydrogen peroxide + trans-dodec-2-enoyl-CoA in the peroxisome. acyl-CoA oxidase (dodecanoyl-CoA) (EC 1.3.3.6), encoded by YALI0D24750g.
- H2O + lauroyl-CoA → coenzyme A + H+ + laurate in the peroxisome. peroxisomal acyl-CoA thioesterase (EC 3.1.2.2), encoded by YALI0F14729g. PMID 10092594. Reaction included due to orthology with S. cerevisiae gene, added by getModelFromHomology
- 3-oxodecanoyl-CoA + coenzyme A → acetyl-CoA + octanoyl-CoA in the peroxisome. acetyl-CoA C-acyltransferase (octanoyl-CoA) (EC 2.3.1.16), encoded by YALI0E18568g. Reaction included due to orthology and bidirectional BLAST with S. cerevisiae gene, added by getModelFromHomology
- H2O + octanoyl-CoA → coenzyme A + H+ + octanoate in the peroxisome. peroxisomal acyl-CoA thioesterase (EC 3.1.2.2), encoded by YALI0F14729g. PMID 10092594. Reaction included due to orthology with S. cerevisiae gene, added by getModelFromHomology
- octanoyl-CoA + oxygen → hydrogen peroxide + trans-oct-2-enoyl-CoA in the peroxisome. acyl-CoA oxidase (octanoyl-CoA) (EC 1.3.3.6), encoded by YALI0D24750g or YALI0D27654g or YALI0C23859g. PMID 12697341. POX3, POX4, POX5
- 3-oxolauroyl-CoA + coenzyme A → acetyl-CoA + decanoyl-CoA in the peroxisome. acetyl-CoA C-acyltransferase (decanoyl-CoA) (EC 2.3.1.16), encoded by YALI0E18568g. Reaction included due to orthology and bidirectional BLAST with S. cerevisiae gene, added by getModelFromHomology
- decanoyl-CoA + oxygen → hydrogen peroxide + trans-dec-2-enoyl-CoA in the peroxisome. acyl-CoA oxidase (decanoyl-CoA) (EC 1.3.3.6), encoded by YALI0D24750g.
- decanoyl-CoA + H2O → coenzyme A + decanoate + H+ in the peroxisome. peroxisomal acyl-CoA thioesterase (EC 3.1.2.2), encoded by YALI0F14729g. PMID 10092594. Reaction included due to orthology with S. cerevisiae gene, added by getModelFromHomology
- hexacosanoyl-CoA + oxygen → hydrogen peroxide + trans-hexacos-2-enoyl-CoA in the peroxisome. acyl-CoA oxidase (hexacosanoyl-CoA) (EC 1.3.3.6), encoded by YALI0D24750g.
- H+ + NADPH + acetoacetyl-ACP → NADP(+) + 3-hydroxybutanoyl-ACP in the mitochondrion. 3-oxoacyl-ACP reductase (3-hydroxybutanoyl-ACP) (EC 1.1.1.100), encoded by YALI0C19965g or YALI0D05929g or YALI0F29975g. PMID 9388293. Reaction included due to orthology with S. cerevisiae gene, added by getModelFromHomology
- H+ + NADPH + 3-oxo-hexanoyl-ACP → NADP(+) + 3-hydroxyhexanoyl-ACP in the mitochondrion. 3-oxoacyl-ACP reductase (3-hydroxyhexanoyl-ACP) (EC 1.1.1.100), encoded by YALI0C19965g or YALI0D05929g or YALI0F29975g. PMID 9388293. Reaction included due to orthology with S. cerevisiae gene, added by getModelFromHomology
- H+ + NADPH + 3-oxo-octanoyl-ACP → NADP(+) + 3-hydroxyoctanoyl-ACP in the mitochondrion. 3-oxoacyl-ACP reductase (3-hydroxyoctanoyl-ACP) (EC 1.1.1.100), encoded by YALI0C19965g or YALI0D05929g or YALI0F29975g. PMID 9388293. Reaction included due to orthology with S. cerevisiae gene, added by getModelFromHomology
- lauroyl-CoA + malonyl-CoA + H+ → carbon dioxide + coenzyme A + 3-oxotetradecanoyl-CoA in the endoplasmic reticulum membrane. elongase I (3-oxotetradecanoyl-CoA) (EC 2.3.1.199), encoded by YALI0B20196g. PMID 22345606. Reaction included due to bidirectional BLAST with S. cerevisiae gene, added by getModelFromHomology
- H+ + 3-oxotetradecanoyl-CoA + NADPH → NADP(+) + (S)-3-hydroxytetradecanoyl-CoA in the endoplasmic reticulum membrane. B-ketoacyl-CoA reductase ((S)-3-hydroxytetradecanoyl-CoA) (EC 1.1.1.330), encoded by YALI0A06787g. PMID 22345606. Reaction included due to orthology and bidirectional BLAST with S. cerevisiae gene, added by getModelFromHomology
- (S)-3-hydroxytetradecanoyl-CoA ⇌ H2O + trans-tetradec-2-enoyl-CoA in the endoplasmic reticulum membrane. B-hydroxyacyl-CoA dehydratase (trans-tetradec-2-enoyl-CoA) (EC 4.2.1.134), encoded by YALI0F11935g. PMID 22345606. Reaction included due to orthology with S. cerevisiae gene, added by getModelFromHomology
- H+ + NADPH + trans-tetradec-2-enoyl-CoA → myristoyl-CoA + NADP(+) in the endoplasmic reticulum membrane. trans-2-enoyl-CoA reductase (n-C14:0CoA) (EC 1.3.1.93), encoded by YALI0A04983g. PMID 22345606. Reaction included due to orthology with S. cerevisiae gene, added by getModelFromHomology
- malonyl-CoA + H+ + myristoyl-CoA → carbon dioxide + coenzyme A + 3-oxopalmitoyl-CoA in the endoplasmic reticulum membrane. elongase I (3-oxopalmitoyl-CoA) (EC 2.3.1.199), encoded by YALI0B20196g. PMID 22345606. Reaction included due to bidirectional BLAST with S. cerevisiae gene, added by getModelFromHomology
- H+ + 3-oxopalmitoyl-CoA + NADPH → NADP(+) + (S)-3-hydroxypalmitoyl-CoA in the endoplasmic reticulum membrane. B-ketoacyl-CoA reductase ((S)-3-hydroxypalmitoyl-CoA) (EC 1.1.1.330), encoded by YALI0A06787g. PMID 22345606. Reaction included due to orthology and bidirectional BLAST with S. cerevisiae gene, added by getModelFromHomology
- (S)-3-hydroxypalmitoyl-CoA ⇌ H2O + trans-hexadec-2-enoyl-CoA in the endoplasmic reticulum membrane. B-hydroxyacyl-CoA dehydratase (trans-hexadec-2-enoyl-CoA) (EC 4.2.1.134), encoded by YALI0F11935g. PMID 22345606. Reaction included due to orthology with S. cerevisiae gene, added by getModelFromHomology
- H+ + NADPH + trans-hexadec-2-enoyl-CoA → palmitoyl-CoA + NADP(+) in the endoplasmic reticulum membrane. trans-2-enoyl-CoA reductase (n-C16:0CoA) (EC 1.3.1.93), encoded by YALI0A04983g. PMID 22345606. Reaction included due to orthology with S. cerevisiae gene, added by getModelFromHomology
- malonyl-CoA + H+ + palmitoyl-CoA → carbon dioxide + coenzyme A + 3-oxooctadecanoyl-CoA in the endoplasmic reticulum membrane. elongase II (3-oxooctadecanoyl-CoA) (EC 2.3.1.199), encoded by YALI0B20196g. PMID 22345606. Reaction included due to bidirectional BLAST with S. cerevisiae gene, added by getModelFromHomology
- H+ + 3-oxooctadecanoyl-CoA + NADPH → NADP(+) + 3-hydroxyoctadecanoyl-CoA in the endoplasmic reticulum membrane. B-ketoacyl-CoA reductase (3-hydroxyoctadecanoyl-CoA) (EC 1.1.1.330), encoded by YALI0A06787g. PMID 22345606. Reaction included due to orthology and bidirectional BLAST with S. cerevisiae gene, added by getModelFromHomology
- 3-hydroxyoctadecanoyl-CoA ⇌ H2O + trans-octadec-2-enoyl-CoA in the endoplasmic reticulum membrane. B-hydroxyacyl-CoA dehydratase (trans-octadec-2-enoyl-CoA) (EC 4.2.1.134), encoded by YALI0F11935g. PMID 22345606. Reaction included due to orthology with S. cerevisiae gene, added by getModelFromHomology
- H+ + NADPH + trans-octadec-2-enoyl-CoA → stearoyl-CoA + NADP(+) in the endoplasmic reticulum membrane. trans-2-enoyl-CoA reductase (n-C18:0CoA) (EC 1.3.1.93), encoded by YALI0A04983g. PMID 22345606. Reaction included due to orthology with S. cerevisiae gene, added by getModelFromHomology
- malonyl-CoA + H+ + stearoyl-CoA → carbon dioxide + coenzyme A + 3-oxoicosanoyl-CoA in the endoplasmic reticulum membrane. elongase II or III (3-oxoicosanoyl-CoA) (EC 2.3.1.199), encoded by YALI0B20196g. PMID 22345606. Reaction included due to orthology and bidirectional BLAST with S. cerevisiae gene, added by getModelFromHomology
- H+ + 3-oxoicosanoyl-CoA + NADPH → NADP(+) + 3-hydroxyicosanoyl-CoA in the endoplasmic reticulum membrane. B-ketoacyl-CoA reductase (3-hydroxyicosanoyl-CoA) (EC 1.1.1.330), encoded by YALI0A06787g. PMID 22345606. Reaction included due to orthology and bidirectional BLAST with S. cerevisiae gene, added by getModelFromHomology
- 3-hydroxyicosanoyl-CoA ⇌ H2O + trans-icos-2-enoyl-CoA in the endoplasmic reticulum membrane. B-hydroxyacyl-CoA dehydratase (trans-icos-2-enoyl-CoA) (EC 4.2.1.134), encoded by YALI0F11935g. PMID 22345606. Reaction included due to orthology with S. cerevisiae gene, added by getModelFromHomology
- H+ + NADPH + trans-icos-2-enoyl-CoA → icosanoyl-CoA + NADP(+) in the endoplasmic reticulum membrane. trans-2-enoyl-CoA reductase (n-C20:0CoA) (EC 1.3.1.93), encoded by YALI0A04983g. PMID 22345606. Reaction included due to orthology with S. cerevisiae gene, added by getModelFromHomology
- malonyl-CoA + H+ + icosanoyl-CoA → carbon dioxide + coenzyme A + 3-oxodocosanoyl-CoA in the endoplasmic reticulum membrane. elongase II or III (3-oxodocosanoyl-CoA) (EC 2.3.1.199), encoded by YALI0B20196g. PMID 22345606. Reaction included due to orthology and bidirectional BLAST with S. cerevisiae gene, added by getModelFromHomology
- H+ + 3-oxodocosanoyl-CoA + NADPH → NADP(+) + 3-hydroxydocosanoyl-CoA in the endoplasmic reticulum membrane. B-ketoacyl-CoA reductase (3-hydroxydocosanoyl-CoA) (EC 1.1.1.330), encoded by YALI0A06787g. PMID 22345606. Reaction included due to orthology and bidirectional BLAST with S. cerevisiae gene, added by getModelFromHomology
- 3-hydroxydocosanoyl-CoA ⇌ H2O + trans-docos-2-enoyl-CoA in the endoplasmic reticulum membrane. B-hydroxyacyl-CoA dehydratase (trans-docos-2-enoyl-CoA) (EC 4.2.1.134), encoded by YALI0F11935g. PMID 22345606. Reaction included due to orthology with S. cerevisiae gene, added by getModelFromHomology
- H+ + NADPH + trans-docos-2-enoyl-CoA → docosanoyl-CoA + NADP(+) in the endoplasmic reticulum membrane. trans-2-enoyl-CoA reductase (n-C22:0CoA) (EC 1.3.1.93), encoded by YALI0A04983g. PMID 22345606. Reaction included due to orthology with S. cerevisiae gene, added by getModelFromHomology
- malonyl-CoA + H+ + docosanoyl-CoA → carbon dioxide + coenzyme A + 3-oxotetracosanoyl-CoA in the endoplasmic reticulum membrane. elongase II or III (3-oxotetracosanoyl-CoA) (EC 2.3.1.199), encoded by YALI0B20196g. PMID 22345606. Reaction included due to orthology and bidirectional BLAST with S. cerevisiae gene, added by getModelFromHomology
- H+ + 3-oxotetracosanoyl-CoA + NADPH → NADP(+) + 3-hydroxytetracosanoyl-CoA in the endoplasmic reticulum membrane. B-ketoacyl-CoA reductase (3-hydroxytetracosanoyl-CoA) (EC 1.1.1.330), encoded by YALI0A06787g. PMID 22345606. Reaction included due to orthology and bidirectional BLAST with S. cerevisiae gene, added by getModelFromHomology
- 3-hydroxytetracosanoyl-CoA ⇌ H2O + trans-tetracos-2-enoyl-CoA in the endoplasmic reticulum membrane. B-hydroxyacyl-CoA dehydratase (trans-tetracos-2-enoyl-CoA) (EC 4.2.1.134), encoded by YALI0F11935g. PMID 22345606. Reaction included due to orthology with S. cerevisiae gene, added by getModelFromHomology
- H+ + NADPH + trans-tetracos-2-enoyl-CoA → tetracosanoyl-CoA + NADP(+) in the endoplasmic reticulum membrane. trans-2-enoyl-CoA reductase (n-C24:0CoA) (EC 1.3.1.93), encoded by YALI0A04983g. PMID 22345606. Reaction included due to orthology with S. cerevisiae gene, added by getModelFromHomology
- malonyl-CoA + H+ + tetracosanoyl-CoA → carbon dioxide + coenzyme A + 3-oxohexacosanoyl-CoA in the endoplasmic reticulum membrane. elongase III (3-oxohexacosanoyl-CoA) (EC 2.3.1.199), encoded by YALI0B20196g. PMID 22345606. Reaction included due to orthology and bidirectional BLAST with S. cerevisiae gene, added by getModelFromHomology
- H+ + 3-oxohexacosanoyl-CoA + NADPH → NADP(+) + (S)-3-hydroxyhexacosanoyl-CoA in the endoplasmic reticulum membrane. B-ketoacyl-CoA reductase ((S)-3-hydroxyhexacosanoyl-CoA) (EC 1.1.1.330), encoded by YALI0A06787g. PMID 22345606. Reaction included due to orthology and bidirectional BLAST with S. cerevisiae gene, added by getModelFromHomology
- (S)-3-hydroxyhexacosanoyl-CoA ⇌ H2O + trans-hexacos-2-enoyl-CoA in the endoplasmic reticulum membrane. B-hydroxyacyl-CoA dehydratase (trans-hexacos-2-enoyl-CoA) (EC 4.2.1.134), encoded by YALI0F11935g. PMID 22345606. Reaction included due to orthology with S. cerevisiae gene, added by getModelFromHomology
- H+ + NADPH + trans-hexacos-2-enoyl-CoA → NADP(+) + hexacosanoyl-CoA in the endoplasmic reticulum membrane. trans-2-enoyl-CoA reductase (n-C26:0CoA) (EC 1.3.1.93), encoded by YALI0A04983g. PMID 22345606. Reaction included due to orthology with S. cerevisiae gene, added by getModelFromHomology
- H+ + stearoyl-CoA + oxygen + NADH → 2 H2O + NAD + oleoyl-CoA in the endoplasmic reticulum membrane. stearoyl-CoA desaturase (n-C18:0CoA - n-C18:1CoA), ER membrane (EC 1.14.19.1), encoded by YALI0C05951g. PMID 22345606. Reaction included due to orthology and bidirectional BLAST with S. cerevisiae gene, added by getModelFromHomology
- H+ + palmitoyl-CoA + oxygen + NADH → 2 H2O + palmitoleoyl-CoA + NAD in the endoplasmic reticulum membrane. palmitoyl-CoA desaturase (n-C16:0CoA - n-C16:1CoA), ER membrane (EC 1.14.19.1), encoded by YALI0C05951g. PMID 22345606. Reaction included due to orthology and bidirectional BLAST with S. cerevisiae gene, added by getModelFromHomology
- H2O + palmitoleoyl-CoA → coenzyme A + H+ + palmitoleate in the peroxisome. peroxisomal acyl-CoA thioesterase (16:1) (EC 3.1.2.2), encoded by YALI0F14729g. PMID 16490786. Reaction included due to orthology with S. cerevisiae gene, added by getModelFromHomology
- H2O + oleoyl-CoA → coenzyme A + H+ + oleate in the peroxisome. peroxisomal acyl-CoA thioesterase (18:1) (EC 3.1.2.2), encoded by YALI0F14729g. PMID 16490786. Reaction included due to orthology with S. cerevisiae gene, added by getModelFromHomology
- oxygen + palmitoleoyl-CoA → hydrogen peroxide + trans-2,cis-9-hexadecadienoyl-CoA in the peroxisome. acyl-CoA oxidase (palmitoleoyl-CoA) (EC 1.3.3.6), encoded by YALI0E32835g or YALI0E06567g or YALI0D24750g or YALI0C23859g or YALI0E27654g or YALI0F10857g. PMID 12697341. POX2, POX4, POX5
- oleoyl-CoA + oxygen → hydrogen peroxide + trans-2,cis-9-octadecadienoyl-CoA in the peroxisome. acyl-CoA oxidase (oleoyl-CoA) (EC 1.3.3.6), encoded by YALI0E32835g or YALI0E06567g or YALI0D24750g or YALI0C23859g or YALI0E27654g or YALI0F10857g. PMID 12697341. POX2, POX4, POX5
- coenzyme A + acetoacetyl-CoA → 2 acetyl-CoA in the peroxisome. acetyl-CoA C-acyltransferase (acetyl-CoA) (EC 2.3.1.16), encoded by YALI0E18568g. PMID 12697341. Reaction included due to orthology and bidirectional BLAST with S. cerevisiae gene, added by getModelFromHomology
- coenzyme A + 3-oxohexanoyl-CoA → acetyl-CoA + butanoyl-CoA in the peroxisome. acetyl-CoA C-acyltransferase (butanoyl-CoA) (EC 2.3.1.16), encoded by YALI0E18568g. PMID 12697341. Reaction included due to orthology and bidirectional BLAST with S. cerevisiae gene, added by getModelFromHomology
- H2O + butanoyl-CoA → coenzyme A + H+ + butyrate in the peroxisome. peroxisomal acyl-CoA thioesterase (4:0) (EC 3.1.2.2), encoded by YALI0F14729g. PMID 16490786. Reaction included due to orthology with S. cerevisiae gene, added by getModelFromHomology
- oxygen + butanoyl-CoA → hydrogen peroxide + trans-but-2-enoyl-CoA in the peroxisome. acyl-CoA oxidase (butanoyl-CoA) (EC 1.3.3.6), encoded by YALI0D24750g or YALI0D27654g or YALI0C23859g. PMID 12697341. POX3, POX4, POX5
- coenzyme A + 3-oxooctanoyl-CoA → acetyl-CoA + hexanoyl-CoA in the peroxisome. acetyl-CoA C-acyltransferase (hexanoyl-CoA) (EC 2.3.1.16), encoded by YALI0E18568g. PMID 12697341. Reaction included due to orthology and bidirectional BLAST with S. cerevisiae gene, added by getModelFromHomology
- H2O + hexanoyl-CoA → coenzyme A + H+ + hexanoate in the peroxisome. peroxisomal acyl-CoA thioesterase (6:0) (EC 3.1.2.2), encoded by YALI0F14729g. PMID 16490786. Reaction included due to orthology with S. cerevisiae gene, added by getModelFromHomology
- oxygen + hexanoyl-CoA → hydrogen peroxide + trans-hex-2-enoyl-CoA in the peroxisome. acyl-CoA oxidase (hexanoyl-CoA) (EC 1.3.3.6), encoded by YALI0D24750g or YALI0D27654g or YALI0C23859g. PMID 12697341. POX3, POX4, POX5
- coenzyme A + 3-oxoicosanoyl-CoA → acetyl-CoA + stearoyl-CoA in the peroxisome. acetyl-CoA C-acyltransferase (stearoyl-CoA) (EC 2.3.1.16), encoded by YALI0E18568g. PMID 12697341. Reaction included due to orthology and bidirectional BLAST with S. cerevisiae gene, added by getModelFromHomology
- oxygen + stearoyl-CoA → hydrogen peroxide + trans-octadec-2-enoyl-CoA in the peroxisome. acyl-CoA oxidase (octadecanoyl-CoA) (EC 1.3.3.6), encoded by YALI0D24750g.
- H2O + stearoyl-CoA → coenzyme A + H+ + stearate in the peroxisome. peroxisomal acyl-CoA thioesterase (EC 3.1.2.2), encoded by YALI0F14729g. PMID 10092594. Reaction included due to orthology with S. cerevisiae gene, added by getModelFromHomology
- coenzyme A + 3-oxodocosanoyl-CoA → acetyl-CoA + icosanoyl-CoA in the peroxisome. acetyl-CoA C-acyltransferase (icosanoyl-CoA) (EC 2.3.1.16), encoded by YALI0E18568g. PMID 12697341. Reaction included due to orthology and bidirectional BLAST with S. cerevisiae gene, added by getModelFromHomology
- oxygen + icosanoyl-CoA → hydrogen peroxide + trans-icos-2-enoyl-CoA in the peroxisome. acyl-CoA oxidase (icosanoyl-CoA) (EC 1.3.3.6), encoded by YALI0E32835g or YALI0E06567g or YALI0D24750g or YALI0C23859g or YALI0E27654g or YALI0F10857g. PMID 12697341. POX2, POX4, POX5
- coenzyme A + 3-oxotetracosanoyl-CoA → acetyl-CoA + docosanoyl-CoA in the peroxisome. acetyl-CoA C-acyltransferase (docosanoyl-CoA) (EC 2.3.1.16), encoded by YALI0E18568g. PMID 12697341. Reaction included due to orthology and bidirectional BLAST with S. cerevisiae gene, added by getModelFromHomology
- oxygen + docosanoyl-CoA → hydrogen peroxide + trans-docos-2-enoyl-CoA in the peroxisome. acyl-CoA oxidase (docosanoyl-CoA) (EC 1.3.3.6), encoded by YALI0E32835g or YALI0E06567g or YALI0D24750g or YALI0C23859g or YALI0E27654g or YALI0F10857g. PMID 12697341. POX2, POX4, POX5
- coenzyme A + 3-oxo-cis-hexadec-9-enoyl-CoA → acetyl-CoA + cis-tetradec-7-enoyl-CoA in the peroxisome. acetyl-CoA C-acyltransferase (cis-tetradec-7-enoyl-CoA) (EC 2.3.1.16), encoded by YALI0E18568g. PMID 12697341. Reaction included due to orthology and bidirectional BLAST with S. cerevisiae gene, added by getModelFromHomology
- oxygen + cis-tetradec-7-enoyl-CoA → hydrogen peroxide + trans-2,cis-7-tetradecadienoyl-CoA in the peroxisome. acyl-CoA oxidase (cis-tetradec-7-enoyl-CoA) (EC 1.3.3.6), encoded by YALI0E32835g or YALI0E06567g or YALI0D24750g or YALI0C23859g or YALI0E27654g or YALI0F10857g. PMID 12697341. POX2, POX4, POX5
- coenzyme A + 3-oxo-cis-tetradec-7-enoyl-CoA → acetyl-CoA + cis-dodec-5-enoyl-CoA in the peroxisome. acetyl-CoA C-acyltransferase (cis-dodec-5-enoyl-CoA) (EC 2.3.1.16), encoded by YALI0E18568g. PMID 12697341. Reaction included due to orthology and bidirectional BLAST with S. cerevisiae gene, added by getModelFromHomology
- oxygen + cis-dodec-5-enoyl-CoA → hydrogen peroxide + trans-2,cis-5-dodecadienoyl-CoA in the peroxisome. acyl-CoA oxidase (cis-dodec-5-enoyl-CoA) (EC 1.3.3.6), encoded by YALI0E32835g or YALI0E06567g or YALI0D24750g or YALI0C23859g or YALI0E27654g or YALI0F10857g. PMID 12697341. POX2, POX4, POX5
- coenzyme A + 3-oxo-cis-dodec-5-enoyl-CoA → acetyl-CoA + cis-dec-3-enoyl-CoA in the peroxisome. acetyl-CoA C-acyltransferase (cis-dec-3-enoyl-CoA) (EC 2.3.1.16), encoded by YALI0E18568g. PMID 12697341. Reaction included due to orthology and bidirectional BLAST with S. cerevisiae gene, added by getModelFromHomology
- coenzyme A + 3-oxo-cis-octadec-9-enoyl-CoA → acetyl-CoA + cis-hexadec-7-enoyl-CoA in the peroxisome. acetyl-CoA C-acyltransferase (cis-hexadec-7-enoyl-CoA) (EC 2.3.1.16), encoded by YALI0E18568g. PMID 12697341. Reaction included due to orthology and bidirectional BLAST with S. cerevisiae gene, added by getModelFromHomology
- oxygen + cis-hexadec-7-enoyl-CoA → hydrogen peroxide + trans-2,cis-7-hexadecadienoyl-CoA in the peroxisome. acyl-CoA oxidase (cis-hexadec-7-enoyl-CoA) (EC 1.3.3.6), encoded by YALI0E32835g or YALI0E06567g or YALI0D24750g or YALI0C23859g or YALI0E27654g or YALI0F10857g. PMID 12697341. POX2, POX4, POX5
- coenzyme A + 3-oxo-cis-hexadec-7-enoyl-CoA → acetyl-CoA + cis-tetradec-5-enoyl-CoA in the peroxisome. acetyl-CoA C-acyltransferase (cis-tetradec-5-enoyl-CoA) (EC 2.3.1.16), encoded by YALI0E18568g. PMID 12697341. Reaction included due to orthology and bidirectional BLAST with S. cerevisiae gene, added by getModelFromHomology
- oxygen + cis-tetradec-5-enoyl-CoA → hydrogen peroxide + trans-2,cis-5-tetradecadienoyl-CoA in the peroxisome. acyl-CoA oxidase (cis-tetradec-5-enoyl-CoA) (EC 1.3.3.6), encoded by YALI0E32835g or YALI0E06567g or YALI0D24750g or YALI0C23859g or YALI0E27654g or YALI0F10857g. PMID 12697341. POX2, POX4, POX5
- coenzyme A + 3-oxo-cis-tetradec-5-enoyl-CoA → acetyl-CoA + cis-dodec-3-enoyl-CoA in the peroxisome. acetyl-CoA C-acyltransferase (cis-dodec-3-enoyl-CoA) (EC 2.3.1.16), encoded by YALI0E18568g. PMID 12697341. Reaction included due to orthology and bidirectional BLAST with S. cerevisiae gene, added by getModelFromHomology

Genes: YALI0E18568g, YALI0D24750g, YALI0F14729g, YALI0C19965g, YALI0D05929g, YALI0F29975g, YALI0B20196g, YALI0A06787g, YALI0F11935g, YALI0A04983g, YALI0C05951g, YALI0D27654g, YALI0C23859g, YALI0E32835g, YALI0E06567g, YALI0E27654g, YALI0F10857g